One subsystem of BiGGr 562_50220, a genome-scale metabolic model of Escherichia coli (genome 562.50220): 38 reactions and 39 genes.
The model file names no subsystems; reactions are grouped by the subsystem or pathway that their identifiers have in BiGG, VMH, KEGG or MetaCyc, so a group may be only a fragment of its pathway.

- N(2)-acetyl-L-ornithine + H2O -> acetate + L-ornithinium(1+) in the cytosol. acetylornithine deacetylase (EC 3.5.1.14, 3.5.1.16), encoded by EKAEDLHP_01428.
- carbamoyl phosphate(2-) + L-ornithinium(1+) <-> L-citrulline + hydron + phosphate in the cytosol. ornithine carbamoyltransferase, encoded by EKAEDLHP_01118 or EKAEDLHP_01118.
- L-aspartate(1-) + ATP(4-) + L-citrulline -> adenosine 5'-monophosphate(2-) + (N(omega)-L-arginino)succinate(1-) + hydron + diphosphate(3-) in the cytosol. argininosuccinate synthase (EC 6.3.4.5), encoded by EKAEDLHP_02237.
- (N(omega)-L-arginino)succinate(1-) <-> L-argininium(1+) + fumarate(2-) in the cytosol. argininosuccinate lyase (EC 4.3.2.1), encoded by EKAEDLHP_01425.
- L-argininium(1+) + hydron -> agmatinium(2+) + CO2 in the cytosol. arginine decarboxylase (EC 4.1.1.19), encoded by EKAEDLHP_01261.
- agmatinium(2+) + H2O -> 1,4-butanediammonium + carbamimidic acid in the cytosol. agmatinase (EC 3.5.3.11), encoded by EKAEDLHP_02494.
- 2-oxoglutarate(2-) + 1,4-butanediammonium -> 4-ammoniobutanal + L-glutamate(1-) in the cytosol. Putrescine Transaminase (EC 2.6.1.29, 2.6.1.82), encoded by EKAEDLHP_02340.
- 4-ammoniobutanal + H2O + NAD(1-) -> gamma-aminobutyric acid + 2 hydron + NADH(2-) in the cytosol. Aminobutyraldehyde dehydrogenase (EC 1.2.1.-, 1.2.1.19, 1.2.1.3), encoded by EKAEDLHP_04019.
- gamma-aminobutyric acid + 2-oxoglutarate(2-) -> L-glutamate(1-) + 4-oxobutanoate in the cytosol. 4-aminobutyrate transaminase (EC 2.6.1.19), encoded by EKAEDLHP_02783 or EKAEDLHP_04126.
- N(2)-acetyl-L-ornithine + 2-oxoglutarate(2-) <-> 2-acetamido-5-oxopentanoate + L-glutamate(1-) in the cytosol. acetylornithine transaminase (EC 2.6.1.11), encoded by EKAEDLHP_03664 or EKAEDLHP_02070 or EKAEDLHP_02783 or EKAEDLHP_04126.
- 2-acetamido-5-oxopentanoate + NADP(3-) + phosphate <-> N-acetyl-L-gamma-glutamyl phosphate(3-) + hydron + NADPH(4-) in the cytosol. N-acetyl-g-glutamyl-phosphate reductase (EC 1.2.1.38), encoded by EKAEDLHP_01427.
- L-gamma-glutamyl phosphate(2-) + hydron + NADPH(4-) -> L-glutamic 5-semialdehyde zwitterion + NADP(3-) + phosphate in the cytosol. glutamate-5-semialdehyde dehydrogenase (EC 1.2.1.41), encoded by EKAEDLHP_00721.
- L-glutamic 5-semialdehyde zwitterion -> (S)-1-pyrroline-5-carboxylate + H2O + hydron in the cytosol. L-glutamate 5-semialdehyde dehydratase (spontaneous), spontaneous (no gene).
- (S)-S-adenosyl-L-methionine + hydron -> S-adenosylmethioninaminium + CO2 in the cytosol. adenosylmethionine decarboxylase (EC 4.1.1.50), encoded by EKAEDLHP_00875.
- S-adenosylmethioninaminium + 1,4-butanediammonium -> 5'-S-methyl-5'-thioadenosine + hydron + spermidine(3+) in the cytosol. spermidine synthase (EC 2.5.1.16), encoded by EKAEDLHP_00874.
- 5'-S-methyl-5'-thioadenosine + H2O -> S-methyl-5-thio-D-ribofuranose + adenine in the cytosol. methylthioadenosine nucleosidase (EC 3.2.2.16, 3.2.2.9), encoded by EKAEDLHP_00835.
- (S)-1-pyrroline-5-carboxylate + 2 hydron + NADPH(4-) -> NADP(3-) + L-proline in the cytosol. pyrroline-5-carboxylate reductase (EC 1.5.1.2), encoded by EKAEDLHP_00563.
- H2O + NADP(3-) + 4-oxobutanoate -> 2 hydron + NADPH(4-) + succinate(2-) in the cytosol. succinate-semialdehyde dehydrogenase (NADP) (EC 1.2.1.16, 1.2.1.79), encoded by EKAEDLHP_03921 or EKAEDLHP_02784.
- 2 H2O + 2 hydron + N(2)-(3-carboxylatopropionyl)-L-arginine(1-) -> CO2 + 2 ammonium + N(2)-succinyl-L-ornithinate(1-) in the cytosol. Succinylarginine dihydrolase (EC 3.5.3.23), encoded by EKAEDLHP_03667.
- 2-oxoglutarate(2-) + N(2)-succinyl-L-ornithinate(1-) -> L-glutamate(1-) + N-succinyl-L-glutamic 5-semialdehyde(2-) in the cytosol. Succinylornithine transaminase (EC 2.6.1.81), encoded by EKAEDLHP_03664.
- ATP(4-) + L-glutamate(1-) -> ADP(3-) + L-gamma-glutamyl phosphate(2-) in the cytosol. glutamate 5-kinase (EC 2.7.2.11), encoded by EKAEDLHP_00722.
- acetyl-CoA(4-) + L-glutamate(1-) -> N-acetyl-L-glutamate(2-) + coenzyme A(4-) + hydron in the cytosol. N-acetylglutamate synthase (EC 2.3.1.1), encoded by EKAEDLHP_02629.
- N-acetyl-L-glutamate(2-) + ATP(4-) -> N-acetyl-L-gamma-glutamyl phosphate(3-) + ADP(3-) in the cytosol. acetylglutamate kinase (EC 2.7.2.8), encoded by EKAEDLHP_01426.
- hydron + L-ornithinium(1+) -> CO2 + 1,4-butanediammonium in the cytosol. Ornithine Decarboxylase (EC 4.1.1.17), encoded by EKAEDLHP_02466 or EKAEDLHP_00226.
- H2O + NAD(1-) + N-succinyl-L-glutamic 5-semialdehyde(2-) -> 2 hydron + NADH(2-) + N-(3-carboxylatopropanoyl)-L-glutamate(3-) in the cytosol. Succinylglutamic semialdehyde dehydrogenase (EC 1.2.1.71), encoded by EKAEDLHP_03666.
- H2O + N-(3-carboxylatopropanoyl)-L-glutamate(3-) -> L-glutamate(1-) + succinate(2-) in the cytosol. Succinylglutamate desuccinylase (EC 3.5.1.96), encoded by EKAEDLHP_03668.
- L-proline + ubiquinone-8 -> (S)-1-pyrroline-5-carboxylate + hydron + ubiquinol-8 in the cytosol. Proline dehydrogenase (q8), encoded by EKAEDLHP_04395.
- (S)-1-pyrroline-5-carboxylate + 2 H2O + NAD(1-) -> L-glutamate(1-) + hydron + NADH(2-) in the cytosol. 1-pyrroline-5-carboxylate dehydrogenase (EC 1.2.1.88, 1.5.1.12), encoded by EKAEDLHP_04395.
- ATP(4-) + glutathionate(1-) + spermidine(3+) -> ADP(3-) + glutathionylspermidinium(2+) + hydron + phosphate in the cytosol. Glutathionylspermidine synthetase (EC 6.3.1.8, 6.3.1.9), encoded by EKAEDLHP_02428.
- glutathionylspermidinium(2+) + H2O -> glutathionate(1-) + spermidine(3+) in the cytosol. Glutathionylspermidine amidase (EC 3.5.1.-, 3.5.1.78), encoded by EKAEDLHP_02428.
- acetyl-CoA(4-) + spermidine(3+) -> N(1)-acetylspermidinium(2+) + coenzyme A(4-) + hydron in the cytosol. Spermidine acetyltransferase (EC 2.3.1.57), encoded by EKAEDLHP_03832.
- acetyl-CoA(4-) + spermidine(3+) -> coenzyme A(4-) + hydron + N(8)-acetylspermidinium(2+) in the cytosol. Spermidine acetyltransferase (N8) (EC 2.3.1.57, 2.6.1.29), encoded by EKAEDLHP_03832.
- cadaverine(2+) + S-adenosylmethioninaminium -> 5'-S-methyl-5'-thioadenosine + hydron + aminopropylcadaverine(3+) in the cytosol. aminopropylcadaverine synthase (EC 2.5.1, 2.5.1.16), encoded by EKAEDLHP_00874.
- H2O + NAD(1-) + 4-oxobutanoate -> 2 hydron + NADH(2-) + succinate(2-) in the cytosol. succinate-semialdehyde dehydrogenase (NAD) (EC 1.2.1.16, 1.2.1.24), encoded by EKAEDLHP_03921.
- L-argininium(1+) + succinyl-CoA(5-) -> coenzyme A(4-) + hydron + N(2)-(3-carboxylatopropionyl)-L-arginine(1-) in the cytosol. Arginine succinyltransferase (EC 2.3.1.109), encoded by EKAEDLHP_03665.
- 2 ATP(4-) + L-glutamine + H2O + hydrogencarbonate -> 2 ADP(3-) + carbamoyl phosphate(2-) + L-glutamate(1-) + 2 hydron + phosphate in the cytosol. carbamoyl-phosphate synthase (glutamine-hydrolysing) (EC 6.3.5.5), encoded by EKAEDLHP_00959 and EKAEDLHP_00958.
- L-argininium(1+) + hydron -> agmatinium(2+) + CO2 in the periplasm. arginine decarboxylase (EC 4.1.1.19), encoded by EKAEDLHP_02492.
- H2O + L-prolinylglycine zwitterion -> glycine + L-proline in the cytosol. aminopeptidase (pro-gly), encoded by EKAEDLHP_02894 or EKAEDLHP_04479 or EKAEDLHP_01112 or EKAEDLHP_00727.

Genes: EKAEDLHP_00721, EKAEDLHP_02340, EKAEDLHP_02783, EKAEDLHP_04126, EKAEDLHP_03921, EKAEDLHP_00875, EKAEDLHP_02494, EKAEDLHP_01261, EKAEDLHP_02237, EKAEDLHP_01427, EKAEDLHP_00874, EKAEDLHP_01428, EKAEDLHP_03665, EKAEDLHP_03668, EKAEDLHP_02428, EKAEDLHP_04395, EKAEDLHP_03832, EKAEDLHP_00563, EKAEDLHP_01118, EKAEDLHP_03664, EKAEDLHP_03666, EKAEDLHP_02070, EKAEDLHP_01425, EKAEDLHP_00959, EKAEDLHP_00958, EKAEDLHP_00722, EKAEDLHP_02784, EKAEDLHP_02492, EKAEDLHP_01426, EKAEDLHP_03667, EKAEDLHP_04019, EKAEDLHP_00835, EKAEDLHP_02629, EKAEDLHP_02466, EKAEDLHP_00226, EKAEDLHP_02894, EKAEDLHP_04479, EKAEDLHP_01112, EKAEDLHP_00727

Subsystem: Arginine and proline metabolism